Arginine biosynthesis - Streptococcus mutans UA159-FR
KEGG pathway smua00220
Organism: Streptococcus mutans UA159-FR (Prokaryotes > Bacteria > Bacilli > Streptococcus)
The steps and any description are KEGG's general ones. This genome's genes are matched to them by orthology.
Class: Metabolism > Amino acid metabolism

## Ornithine biosynthesis, glutamate => ornithine (module M00028, complete in this genome)
(1) L-Glutamate => N-Acetyl-L-glutamate. Acetyl-CoA + L-Glutamate <=> CoA + N-Acetyl-L-glutamate (R00259, EC 2.3.1.1). Catalysed by glutamate N-acetyltransferase / amino-acid N-acetyltransferase: argJ (SMUFR_0578).
(2) N-Acetyl-L-glutamate => N-Acetyl-L-glutamate 5-phosphate. ATP + N-Acetyl-L-glutamate <=> ADP + N-Acetyl-L-glutamate 5-phosphate (R02649, EC 2.7.2.8). Catalysed by acetylglutamate kinase: argB (SMUFR_0579).
(3) N-Acetyl-L-glutamate 5-phosphate => N-Acetyl-L-glutamate 5-semialdehyde. N-Acetyl-L-glutamate 5-semialdehyde + Orthophosphate + NADP+ <=> N-Acetyl-L-glutamate 5-phosphate + NADPH + H+ (R03443, EC 1.2.1.38). Catalysed by N-acetyl-gamma-glutamyl-phosphate reductase: argC (SMUFR_0577).
(4) N-Acetyl-L-glutamate 5-semialdehyde => N-Acetylornithine. N-Acetylornithine + 2-Oxoglutarate <=> N-Acetyl-L-glutamate 5-semialdehyde + L-Glutamate (R02283, EC 2.6.1.11). Catalysed by acetylornithine/N-succinyldiaminopimelate aminotransferase: argD (SMUFR_0580).
(5) N-Acetylornithine <=> L-Ornithine. N-Acetylornithine + L-Glutamate <=> L-Ornithine + N-Acetyl-L-glutamate (R02282, EC 2.3.1.35). Catalysed by glutamate N-acetyltransferase / amino-acid N-acetyltransferase: argJ.

## Arginine biosynthesis, ornithine => arginine (module M00844, complete in this genome)
(1) Carbamoyl phosphate + L-Ornithine => L-Citrulline. Carbamoyl phosphate + L-Ornithine <=> Orthophosphate + L-Citrulline (R01398, EC 2.1.3.3). Catalysed by ornithine carbamoyltransferase: argF (SMUFR_0487).
(2) L-Citrulline + L-Aspartate => N-(L-Arginino)succinate. ATP + L-Citrulline + L-Aspartate <=> AMP + Diphosphate + N-(L-Arginino)succinate (R01954, EC 6.3.4.5). Catalysed by argininosuccinate synthase: argG (SMUFR_0282).
(3) N-(L-Arginino)succinate => L-Arginine + Fumarate. N-(L-Arginino)succinate <=> Fumarate + L-Arginine (R01086, EC 4.3.2.1). Catalysed by argininosuccinate lyase: argH (SMUFR_0283).

## Ornithine-ammonia cycle (module M00978, partly present)
(1) Ammonia => L-Glutamine. ATP + L-Glutamate + Ammonia <=> ADP + Orthophosphate + L-Glutamine (R00253, EC 6.3.1.2). Catalysed by glutamine synthetase: glnA (SMUFR_0310).
(2) L-Glutamine => Carbamoyl phosphate. 2 ATP + L-Glutamine + HCO3- + H2O <=> 2 ADP + Orthophosphate + L-Glutamate + Carbamoyl phosphate (R00575, EC 6.3.5.5). Catalysed by carbamoyl-phosphate synthase large subunit: carB (SMUFR_0749); carbamoyl-phosphate synthase small subunit: carA (SMUFR_0748).
(3) Carbamoyl phosphate => L-Citrulline. Reaction R01398 (argF), as in step 1 of module M00844.
(4) L-Citrulline => N-(L-Arginino)succinate. Reaction R01954 (argG), as in step 2 of module M00844.
(5) N-(L-Arginino)succinate => L-Arginine. Reaction R01086 (argH), as in step 3 of module M00844.
(6) L-Arginine => CO2 + Ammonia. Reaction R13308. No gene is listed for this step.

## Further reactions
- Ammonia <=> Carbamoyl phosphate. ATP + Ammonia + HCO3- <=> ADP + Carbamoyl phosphate + H2O (R00150, EC 2.7.2.2). Catalysed by carbamate kinase: arcC (SMUFR_0224).
- L-Glutamate <=> Ammonia. L-Glutamate + NADP+ + H2O <=> 2-Oxoglutarate + Ammonia + NADPH + H+ (R00248, EC 1.4.1.4). Catalysed by glutamate dehydrogenase (NADP+): gdhA (SMUFR_0794).
- L-Glutamine => Ammonia. L-Glutamine + H2O <=> L-Glutamate + Ammonia (R00256, EC 6.3.5.5). Catalysed by carbamoyl-phosphate synthase large subunit: carB; carbamoyl-phosphate synthase small subunit: carA.
- 2-Oxoglutarate => L-Glutamate. L-Alanine + 2-Oxoglutarate <=> Pyruvate + L-Glutamate (R00258, EC 2.6.1.2). Catalysed by alanine-synthesizing transaminase: alaA (SMUFR_1591).

## Compounds on the reference map, across all species
CO2; Ammonia; L-Glutamate; 2-Oxoglutarate; L-Aspartate; L-Arginine; L-Glutamine; L-Ornithine; Urea; Fumarate; Carbamoyl phosphate; L-Citrulline; N-Acetylornithine; N-Acetyl-L-glutamate; Urea-1-carboxylate; N-Acetyl-L-glutamate 5-semialdehyde; N-(L-Arginino)succinate; N-Acetyl-L-glutamate 5-phosphate; N-Acetyl-L-citrulline; LysW-L-glutamate; LysW-L-glutamyl 5-phosphate; LysW-L-glutamate 5-semialdehyde; LysW-L-ornithine

## Modules complete in this genome
- Ornithine biosynthesis, glutamate => ornithine (M00028)
- Arginine biosynthesis, ornithine => arginine (M00844)

## Related pathways
- Citrate cycle (TCA cycle); Pyrimidine metabolism; Alanine, aspartate and glutamate metabolism; Arginine and proline metabolism; D-Amino acid metabolism; Nitrogen metabolism
